A KEGG organism pathway
Organism: Cutibacterium acnes SK137 (Prokaryotes > Bacteria > Actinomycetota > Cutibacterium)
The steps and any description are KEGG's general ones. This genome's genes are matched to them by orthology.

[Reactions]
- Dolichyl phosphate D-mannose + [Protein]-L-serine => (Man)1 (Ser/Thr)1. Dolichyl phosphate D-mannose + [Protein]-L-serine <=> Dolichyl phosphate + G13027 (R07620, EC 2.4.1.109). Catalysed by dolichyl-phosphate-mannose-protein mannosyltransferase: HMPREF0675_3573.

Name of this pathway: Mannose type O-glycan biosynthesis - Cutibacterium acnes SK137
KEGG pathway pak00515
Class: Metabolism > Glycan biosynthesis and metabolism
